AGORA2 Cutibacterium acnes HL007PA1: Nucleotide interconversion
Organism: Cutibacterium acnes HL007PA1
72 reactions and 47 genes.

1. 2,3-Cyclic UMP 3-nucleotidohydrolase (23PDE2), EC 3.1.4.16
   2,3-cyclic UMP(1-) + Water => 3-UMP(2-) + proton  (cytosol)
   Genes: HMPREF9616_RS00780
   MetaNetX MNXR34

2. 2,3-Cyclic CMP 3-nucleotidohydrolase (23PDE4), EC 3.1.4.16
   2,3-Cyclic CMP + Water => 3-cmp + proton  (cytosol)
   Genes: HMPREF9616_RS00780
   MetaNetX MNXR35

3. 2,3-Cyclic AMP 3-nucleotidohydrolase (23PDE7), EC 3.1.4.16
   2,3-Cyclic AMP + Water => 3-AMP(2-) + proton  (cytosol)
   Genes: HMPREF9616_RS00780
   MetaNetX MNXR36

4. 2,3-Cyclic GMP 3-nucleotidohydrolase (23PDE9), EC 3.1.4.16
   2,3-Cyclic GMP + Water => 3-GMP + proton  (cytosol)
   Genes: HMPREF9616_RS00780
   MetaNetX MNXR37

5. Adenylate Kinase (ADK1), EC 2.7.4.3
   AMP + ATP <=> 2 ADP  (cytosol)
   Genes: 765118.3.2262_17.peg
   Rhea 12976; KEGG R00127; MetaNetX MNXR95450

6. Adentylate Kinase (GTP) (ADK3), EC 2.7.4.10, 2.7.4.4
   AMP + GTP <=> ADP + GDP  (cytosol)
   Genes: 765118.3.2262_17.peg
   MetaNetX MNXR95452

7. Adenylate Cyclase (ADNCYC), EC 4.6.1.1
   ATP => 3,5-cyclic AMP(1-) + Diphosphate  (cytosol)
   Genes: HMPREF9616_RS09740 or HMPREF9616_RS09740
   Rhea 15392; KEGG R00089; MetaNetX MNXR95444

8. ADPribose Diphosphatase (ADPRDP), EC 3.6.1.13
   ADPribose + Water => AMP + 2 proton + alpha-D-Ribose 5-phosphate  (cytosol)
   Genes: WP_002516495.1 or HMPREF9616_RS00290
   MetaNetX MNXR95480

9. Adenylosuccinate Synthase (ADSS), EC 6.3.4.4
   L-aspartate + GTP + IMP => N6-(1,2-Dicarboxyethyl)-AMP + GDP + 2 proton + hydrogenphosphate  (cytosol)
   Genes: 765118.3.767.peg
   Rhea 15756; KEGG R01135; MetaNetX MNXR95495

10. 3, 5-Bisphosphate Nucleotidase (BPNT), EC 3.1.3.7, 3.1.3.97
   Water + adenosine 3,5-bismonophosphate(4-) => AMP + hydrogenphosphate  (cytosol)
   Rhea 10043; KEGG R00188; MetaNetX MNXR96321

11. ATPcytidine 5-Phosphotransferase (CYTDK1), EC 2.7.1.213, 2.7.1.48
   ATP + Cytidine => ADP + CMP + proton  (cytosol)
   Genes: WP_002515978.1
   Rhea 24677; KEGG R00513; MetaNetX MNXR97041

12. cytidine kinase (GTP) (CYTDK2), EC 2.7.1.213, 2.7.1.48
   Cytidine + GTP => CMP + GDP + proton  (cytosol)
   Genes: WP_002515978.1
   Rhea 28165; KEGG R00517; MetaNetX MNXR97042

13. Cytidylate Kinase (CMP) (CYTK1), EC 2.7.4.14, 2.7.4.25
   ATP + CMP <=> ADP + CDP  (cytosol)
   Genes: WP_002516760.1 or HMPREF9616_RS01850
   Rhea 11603; KEGG R00512; MetaNetX MNXR97047

14. adenylate kinase (CTP) (ADK5)
   AMP + CTP <=> ADP + CDP  (cytosol)
   Genes: 765118.3.2262_17.peg

15. Nucleoside-Diphosphate Kinase (ATP:CDP) (NDPK3), EC 2.7.4.6
   ATP + CDP <=> ADP + CTP  (cytosol)
   Genes: HMPREF9616_RS03690 or WP_002515614.1
   Rhea 25240; KEGG R00570; MetaNetX MNXR101936

16. ribonucleoside-triphosphate reductase (CTP) (RNTR3), EC 1.17.4.2
   CTP + Reduced thioredoxin => dCTP + Water + Oxidized thioredoxin  (cytosol)
   Genes: HMPREF9616_RS07375
   KEGG R02022; MetaNetX MNXR104076

17. adenylate kinase (dCTP) (ADK8)
   AMP + dCTP <=> ADP + dCDP  (cytosol)
   Genes: 765118.3.2262_17.peg

18. Cytidylate Kinase (dCMP) (CYTK2), EC 2.7.4.13, 2.7.4.14, 2.7.4.25
   ATP + dCMP <=> ADP + dCDP  (cytosol)
   Genes: WP_002516760.1 or HMPREF9616_RS01850
   Rhea 25097; KEGG R01665; MetaNetX MNXR97053

19. Nucleoside-Diphosphate Kinase (ATP:dCDP) (NDPK7), EC 2.7.4.6
   ATP + dCDP <=> ADP + dCTP  (cytosol)
   Genes: HMPREF9616_RS03690 or WP_002515614.1
   Rhea 27681; KEGG R02326; MetaNetX MNXR101939

20. Ribonucleoside-Diphosphate Reductase (CDP) (RNDR3), EC 1.17.4.1
   CDP + Reduced thioredoxin => dCDP + Water + Oxidized thioredoxin  (cytosol)
   Genes: HMPREF9616_RS07460 or HMPREF9616_RS07465
   KEGG R02024; MetaNetX MNXR104064

21. Deoxyguanylate Kinase (dGMP:ATP) (DGK1), EC 2.7.4.12, 2.7.4.13, 2.7.4.8
   ATP + dGMP <=> ADP + dGDP  (cytosol)
   Genes: (WP_002516820.1 or HMPREF9616_RS01945) or (WP_002516820.1 or HMPREF9616_RS01945)
   Rhea 12700; KEGG R02090; MetaNetX MNXR97320

22. adenylate kinase (dGTP) (ADK9)
   AMP + dGTP <=> ADP + dGDP  (cytosol)
   Genes: 765118.3.2262_17.peg

23. Nucleoside-Diphosphate Kinase (ATP:dGDP) (NDPK5), EC 2.7.4.6
   ATP + dGDP <=> ADP + dGTP  (cytosol)
   Genes: HMPREF9616_RS03690 or WP_002515614.1
   Rhea 27693; KEGG R01857; MetaNetX MNXR96118

24. Nucleoside triphosphate tripolyhydrolase (NTPTP1), EC 3.1.5.1
   dGTP + Water => Deoxyguanosine + triphosphate(5-)  (cytosol)
   Genes: WP_002520457.1
   MetaNetX MNXR69563

25. adenylate kinase (Inorganic triphosphate) (ADK2), EC 2.7.4.3
   AMP + triphosphate(5-) <=> ADP + Diphosphate  (cytosol)
   Genes: HMPREF9616_RS00945 or WP_002515951.1
   MetaNetX MNXR480

26. Deoxyuridine Kinase (ATP:Deoxyuridine) (DURIK1), EC 2.7.1.145, 2.7.1.21
   ATP + Deoxyuridine => ADP + dUMP + proton  (cytosol)
   Genes: WP_002518996.1 or HMPREF9616_RS02650
   Rhea 28209; KEGG R02099; MetaNetX MNXR97817

27. Thymidylate Synthase (TMDS), EC 2.1.1.45
   dUMP + 5,10-Methylenetetrahydrofolate => 7,8-Dihydrofolate + dTMP  (cytosol)
   Genes: 765118.3.2434_20.peg
   KEGG R02101; MetaNetX MNXR104889

28. DTMP Kinase (DTMPK), EC 2.7.4.12, 2.7.4.13, 2.7.4.9
   ATP + dTMP => ADP + dTDP  (cytosol)
   Genes: HMPREF9616_RS09475 or WP_002517149.1
   Rhea 13520; KEGG R02094; MetaNetX MNXR97804

29. adenylate kinase (dTTP) (ADK10)
   AMP + dTTP <=> ADP + dTDP  (cytosol)
   Genes: 765118.3.2262_17.peg

30. Nucleoside-Diphosphate Kinase (ATP:dTDP) (NDPK4), EC 2.7.4.6
   ATP + dTDP <=> ADP + dTTP  (cytosol)
   Genes: HMPREF9616_RS03690 or WP_002515614.1
   Rhea 27685; KEGG R02093; MetaNetX MNXR101937

31. ATP:dUMP Phosphotransferase (URIDK3), EC 3.2.1.18
   ATP + dUMP <=> ADP + dUDP  (cytosol)
   Genes: (WP_002516820.1 or HMPREF9616_RS01945) or WP_002517149.1
   MetaNetX MNXR70065

32. adenylate kinase (dUTP) (ADK11)
   AMP + dUTP <=> ADP + dUDP  (cytosol)
   Genes: 765118.3.2262_17.peg

33. Nucleoside-Diphosphate Kinase (ATP:dUDP) (NDPK6), EC 2.7.4.6
   ATP + dUDP <=> ADP + dUTP  (cytosol)
   Genes: HMPREF9616_RS03690 or WP_002515614.1
   Rhea 28585; KEGG R02331; MetaNetX MNXR101938

34. Deoxyuridine Phosphorylase (DURIPP), EC 2.4.2.1, 2.4.2.2, 2.4.2.3, 2.4.2.4
   Deoxyuridine + hydrogenphosphate <=> 2-Deoxy-D-ribose 1-phosphate + uracil  (cytosol)
   Genes: HMPREF9616_RS01460 or WP_002519602.1
   Rhea 22827; KEGG R02484; MetaNetX MNXR97818

35. IMP Dehydrogenase (IMPD), EC 1.1.1.205
   Water + IMP + Nicotinamide adenine dinucleotide => proton + Nicotinamide adenine dinucleotide - reduced + Xanthosine 5-phosphate  (cytosol)
   Genes: 765118.3.2192_19.peg
   Rhea 11711; KEGG R01130; MetaNetX MNXR100830

36. GMP Synthase (GMPS2), EC 6.3.5.2
   ATP + L-glutamine + Water + Xanthosine 5-phosphate => AMP + L-glutamate + GMP + 2 proton + Diphosphate  (cytosol)
   Genes: 765118.3.1562_17.peg or 765118.3.2196_18.peg or 765118.3.2197_17.peg
   Rhea 11683; KEGG R01231; MetaNetX MNXR100384

37. Guanylate Kinase (GMP:ATP) (GK1), EC 2.7.4.8
   ATP + GMP <=> ADP + GDP  (cytosol)
   Genes: (HMPREF9616_RS01945 or WP_002516820.1) or (HMPREF9616_RS01945 or WP_002516820.1)
   Rhea 20783; KEGG R00332; MetaNetX MNXR100144

38. guanylate kinase (GMPdATP) (GK2), EC 2.7.4.8
   dATP + GMP <=> dADP + GDP  (cytosol)
   Genes: WP_002516820.1 or HMPREF9616_RS01945
   MetaNetX MNXR69139

39. adenylate kinase (dATP) (ADK7)
   AMP + dATP <=> ADP + dADP  (cytosol)
   Genes: 765118.3.2262_17.peg

40. Nucleoside-Diphosphate Kinase (ATP:dADP) (NDPK8), EC 2.7.4.6
   ATP + dADP <=> ADP + dATP  (cytosol)
   Genes: HMPREF9616_RS03690 or WP_002515614.1
   Rhea 27677; KEGG R01137; MetaNetX MNXR101940

41. ATP:AMP Phosphotransferase Ec:2.7.4.11 (r0345)
   ATP + dAMP(2-) <=> ADP + dADP  (cytosol)
   Genes: WP_002515951.1 or HMPREF9616_RS00945
   MetaNetX MNXR68634

42. 5-Nucleotidase (GMP) (NTD9), EC 3.1.3.5
   GMP + Water => Guanosine + hydrogenphosphate  (cytosol)
   Genes: HMPREF9616_RS07580 or HMPREF9616_RS07575 or HMPREF9616_RS07585
   Rhea 27717; KEGG R01227; MetaNetX MNXR100381

43. Guanosine ribohydrolase (GNNUC), EC 3.2.2.1
   Guanosine + Water => Guanine + D-ribose  (cytosol)
   Genes: HMPREF9616_RS07675 or WP_002519490.1
   MetaNetX MNXR69180

44. Guanosine Aminohydrolase (r1384), EC 3.5.4.15
   Guanosine + Water + proton <=> Ammonium + xanthosine  (cytosol)
   Genes: WP_002520514.1 or HMPREF9616_RS02255
   KEGG R02145; MetaNetX MNXR105466

45. Purine-Nucleoside Phosphorylase (Xanthosine) (PUNP7), EC 2.4.2.-, 2.4.2.1
   hydrogenphosphate + xanthosine <=> alpha-D-Ribose 1-phosphate + Xanthine  (cytosol)
   Genes: HMPREF9616_RS01460 or WP_002519602.1
   Rhea 27641; KEGG R02297; MetaNetX MNXR103349

46. Purine-Nucleoside Phosphorylase (Adenosine) (PUNP1), EC 2.4.2.1
   Adenosine + hydrogenphosphate <=> Adenine + alpha-D-Ribose 1-phosphate  (cytosol)
   Genes: HMPREF9616_RS01460 or WP_002519602.1
   Rhea 27645; KEGG R01561; MetaNetX MNXR103343

47. Xanthosine hydrolase (XTSNH), EC 3.2.2.8
   Water + xanthosine => D-ribose + Xanthine  (cytosol)
   Genes: HMPREF9616_RS07675 or WP_002519490.1
   MetaNetX MNXR70077

48. 5-Nucleotidase (XMP) (NTD10), EC 3.1.3.5
   Water + Xanthosine 5-phosphate => hydrogenphosphate + xanthosine  (cytosol)
   Genes: HMPREF9616_RS07585 or HMPREF9616_RS07575 or HMPREF9616_RS07580
   Rhea 28533; KEGG R02719; MetaNetX MNXR102029

49. Inosine hydrolase (INSH), EC 3.2.2.8
   Water + Inosine => Hypoxanthine + D-ribose  (cytosol)
   Genes: WP_002519490.1 or HMPREF9616_RS07675
   MetaNetX MNXR69281

50. Nucleoside-Diphosphate Kinase (ATP:GDP) (NDPK1), EC 2.7.4.6
   ATP + GDP <=> ADP + GTP  (cytosol)
   Genes: HMPREF9616_RS03690 or WP_002515614.1
   Rhea 27689; KEGG R00330; MetaNetX MNXR96119

51. Nucleoside-Diphosphate Kinase (ATP:DIDP) (NDPK10), EC 2.7.4.6
   ATP + dIDP <=> ADP + dITP(4-)  (cytosol)
   Genes: WP_002515614.1
   Rhea 30942; KEGG R03530; MetaNetX MNXR101934

52. Nucleoside-Diphosphate Kinase (ATP:UDP) (NDPK2), EC 2.7.4.6
   ATP + UDP <=> ADP + UTP  (cytosol)
   Genes: 765118.3.1673_16.peg
   Rhea 25101; KEGG R00156; MetaNetX MNXR101935

53. CTP Synthase (NH3) (CTPS1), EC 6.3.4.2
   ATP + Ammonium + UTP => ADP + CTP + 2 proton + hydrogenphosphate  (cytosol)
   Genes: HMPREF9616_RS00285 or (HMPREF9616_RS07275 or WP_002516335.1)
   Rhea 16600; KEGG R00571; MetaNetX MNXR96944

54. UTPcytidine 5-phosphotransferase (CYTDK4), EC 2.7.1.48
   Cytidine + UTP => CMP + proton + UDP  (cytosol)
   Genes: WP_002515978.1
   MetaNetX MNXR73672

55. ribonucleoside-triphosphate reductase (UTP) (RNTR4), EC 1.17.4.2
   Reduced thioredoxin + UTP => dUTP + Water + Oxidized thioredoxin  (cytosol)
   Genes: HMPREF9616_RS07375
   KEGG R02023; MetaNetX MNXR104079

56. Uridine triphosphate:AMP phosphotransferase (UTPATPT), EC 2.7.4.10
   AMP + UTP <=> ADP + UDP  (cytosol)
   Genes: 765118.3.2262_17.peg
   MetaNetX MNXR73615

57. ATP:nucleoside-phosphate phosphotransferase (NPPH)
   ATP + Nucleoside phosphate <=> ADP + Nucleoside diphosphate  (cytosol)
   Genes: WP_002516820.1 or HMPREF9616_RS01945

58. 5-Nucleotidase (dAMP) (NTD6), EC 3.1.3.5, 3.1.3.89
   dAMP(2-) + Water => 2-deoxyadenosine + hydrogenphosphate  (cytosol)
   Genes: HMPREF9616_RS07585 or HMPREF9616_RS07580 or HMPREF9616_RS07575
   Rhea 29374; KEGG R02088; MetaNetX MNXR102036

59. Deoxyadenosine Deaminase (DADA), EC 3.5.4.4
   2-deoxyadenosine + Water + proton => Deoxyinosine + Ammonium  (cytosol)
   Genes: HMPREF9616_RS05010 or WP_002519568.1
   Rhea 28193; KEGG R02556; MetaNetX MNXR97076

60. 5-Nucleotidase (AMP) (NTD7), EC 3.1.3.5
   AMP + Water => Adenosine + hydrogenphosphate  (cytosol)
   Genes: HMPREF9616_RS07580 or HMPREF9616_RS07575 or HMPREF9616_RS07585
   Rhea 29378; KEGG R00183; MetaNetX MNXR102037

61. Adenosine Kinase (ADNK1), EC 2.7.1.20, 2.7.1.74
   Adenosine + ATP => ADP + AMP + proton  (cytosol)
   Genes: WP_002519108.1 or HMPREF9616_RS03850
   Rhea 20827; KEGG R00185; MetaNetX MNXR95456

62. 5-Nucleotidase (dGMP) (NTD8), EC 3.1.3.5, 3.1.3.89
   dGMP + Water => Deoxyguanosine + hydrogenphosphate  (cytosol)
   Genes: HMPREF9616_RS07580 or HMPREF9616_RS07575 or HMPREF9616_RS07585
   Rhea 29382; KEGG R01968; MetaNetX MNXR102038

63. Ribonucleoside-Diphosphate Reductase (ADP) (RNDR1), EC 1.17.4.1
   ADP + Reduced thioredoxin => dADP + Water + Oxidized thioredoxin  (cytosol)
   Genes: HMPREF9616_RS07460 or HMPREF9616_RS07465
   KEGG R02017; MetaNetX MNXR104060

64. Ribonucleoside-Diphosphate Reductase (GDP) (RNDR2), EC 1.17.4.1
   GDP + Reduced thioredoxin => dGDP + Water + Oxidized thioredoxin  (cytosol)
   Genes: HMPREF9616_RS07460 or HMPREF9616_RS07465
   KEGG R02019; MetaNetX MNXR104062

65. Ribonucleoside-Diphosphate Reductase (UDP) (RNDR4), EC 1.17.4.1
   Reduced thioredoxin + UDP => dUDP + Water + Oxidized thioredoxin  (cytosol)
   Genes: HMPREF9616_RS07460 or HMPREF9616_RS07465
   KEGG R02018; MetaNetX MNXR104066

66. ribonucleoside-triphosphate reductase (ATP) (RNTR1), EC 1.17.4.2
   ATP + Reduced thioredoxin => dATP + Water + Oxidized thioredoxin  (cytosol)
   Genes: HMPREF9616_RS07375
   KEGG R02014; MetaNetX MNXR104070

67. ribonucleoside-triphosphate reductase (GTP) (RNTR2), EC 1.17.4.2
   GTP + Reduced thioredoxin => dGTP + Water + Oxidized thioredoxin  (cytosol)
   Genes: HMPREF9616_RS07375
   KEGG R02020; MetaNetX MNXR104073

68. Sulfate Adenylyltransferase (SADT), EC 2.7.7.4
   ATP + proton + sulfate => 5-adenylyl sulfate(2-) + Diphosphate  (cytosol)
   Genes: 765118.3.722_11.peg or 765118.3.724_4.peg
   KEGG R00529; MetaNetX MNXR104240

69. Thymidine Kinase (ATP:Thymidine) (TMDK1), EC 2.7.1.145, 2.7.1.21
   ATP + Thymidine => ADP + dTMP + proton  (cytosol)
   Genes: WP_002518996.1 or HMPREF9616_RS02650
   KEGG R01567; MetaNetX MNXR104885

70. UMP Kinase (UMPK), EC 2.7.4.14, 2.7.4.22, 2.7.4.4
   ATP + UMP <=> ADP + UDP  (cytosol)
   Genes: (HMPREF9616_RS00945 or WP_002515951.1) or (HMPREF9616_RS01945 or WP_002516820.1)
   KEGG R00158; MetaNetX MNXR105118

71. ITPcytidine 5-phosphotransferase (CYTDK3), EC 2.7.4.14
   Cytidine + ITP(3-) => CMP + proton + IDP(3-)  (cytosol)
   Genes: WP_002516760.1 or HMPREF9616_RS01850
   MetaNetX MNXR73711

72. Nucleoside-Diphosphate Kinase (ATP:IDP) (NDPK9), EC 2.7.4.6
   ATP + IDP(3-) <=> ADP + ITP(3-)  (cytosol)
   Genes: HMPREF9616_RS03690 or WP_002515614.1
   Rhea 30350; KEGG R00722; MetaNetX MNXR101941